One subsystem of output (mishakula-group/BioEMMA_article), a genome-scale metabolic model of an organism or community that the file does not name: 33 reactions and 2 genes.

1. Butanoate:CoA ligase (AMP-forming), EC 6.2.1.2, 6.2.1.3
   ATP + CoA + Butyrate -> PPi + H+ + AMP + Butyryl-CoA  (cytosol)
   Genes: GJPNBCKF_00184 or GJPNBCKF_01535
   KEGG R01176; MetaNetX MNXR106852

2. Palmitate:CoA ligase (AMP-forming), EC 6.2.1.2, 6.2.1.3
   ATP + CoA + Palmitate -> PPi + H+ + AMP + Palmitoyl-CoA  (cytosol)
   Genes: GJPNBCKF_00184 or GJPNBCKF_01535
   KEGG R01280; MetaNetX MNXR99153

3. FACOAL140(ISO), EC 6.2.1.2, 6.2.1.3
   ATP + CoA + fa1 -> PPi + AMP + fa1coa  (cytosol)
   Genes: GJPNBCKF_00184 or GJPNBCKF_01535

4. FACOAL150(anteiso), EC 6.2.1.2, 6.2.1.3
   ATP + CoA + fa4 -> PPi + AMP + fa4coa  (cytosol)
   Genes: GJPNBCKF_00184 or GJPNBCKF_01535

5. FACOAL150(ISO), EC 6.2.1.2, 6.2.1.3
   ATP + CoA + fa3 -> PPi + AMP + fa3coa  (cytosol)
   Genes: GJPNBCKF_00184 or GJPNBCKF_01535

6. FACOAL160(ISO), EC 6.2.1.2, 6.2.1.3
   ATP + CoA + fa6 -> PPi + AMP + fa6coa  (cytosol)
   Genes: GJPNBCKF_00184 or GJPNBCKF_01535

7. FACOAL170(anteiso), EC 6.2.1.2, 6.2.1.3
   ATP + CoA + fa12 -> PPi + AMP + fa12coa  (cytosol)
   Genes: GJPNBCKF_00184 or GJPNBCKF_01535

8. FACOAL170(ISO), EC 6.2.1.2, 6.2.1.3
   ATP + CoA + fa11 -> PPi + AMP + fa11coa  (cytosol)
   Genes: GJPNBCKF_00184 or GJPNBCKF_01535

9. acyl-coenzyme A ligase, EC 6.2.1.2, 6.2.1.3
   ATP + CoA + Myristic acid -> PPi + H+ + AMP + Myristoyl-CoA  (cytosol)
   Genes: GJPNBCKF_00184 or GJPNBCKF_01535

10. fatty-acid-CoA ligase (decanoate transport via vectoral Co-A coupling), EC 6.2.1.2, 6.2.1.3
   ATP [cytosol] + CoA [cytosol] + H+ [extracellular space] + Decanoate [extracellular space] -> PPi [cytosol] + 2 H+ [cytosol] + AMP [cytosol] + Decanoyl-CoA [cytosol]
   Genes: GJPNBCKF_00184 or GJPNBCKF_01535

11. fatty-acid-CoA ligase (dodecanoate transport via vectoral Co-A coupling), EC 6.2.1.2, 6.2.1.3
   ATP [cytosol] + CoA [cytosol] + H+ [extracellular space] + ddca [extracellular space] -> PPi [cytosol] + 2 H+ [cytosol] + AMP [cytosol] + Lauroyl-CoA [cytosol]
   Genes: GJPNBCKF_00184 or GJPNBCKF_01535

12. fatty-acid-CoA ligase (tetradecanoate transport via vectoral Co-A coupling), EC 6.2.1.2, 6.2.1.3
   ATP [cytosol] + CoA [cytosol] + H+ [extracellular space] + Myristic acid [extracellular space] -> PPi [cytosol] + 2 H+ [cytosol] + AMP [cytosol] + Myristoyl-CoA [cytosol]
   Genes: GJPNBCKF_00184 or GJPNBCKF_01535

13. fatty-acid-CoA ligase (tetradecenoate transport via vectoral Co-A coupling), EC 6.2.1.2, 6.2.1.3
   ATP [cytosol] + CoA [cytosol] + H+ [extracellular space] + tetradecenoate [extracellular space] -> PPi [cytosol] + H+ [cytosol] + AMP [cytosol] + Tetradecenoyl-CoA [cytosol]
   Genes: GJPNBCKF_00184 or GJPNBCKF_01535

14. fatty-acid-CoA ligase (hexadecanoate transport via vectoral Co-A coupling), EC 6.2.1.2, 6.2.1.3
   ATP [cytosol] + CoA [cytosol] + H+ [extracellular space] + Palmitate [extracellular space] -> PPi [cytosol] + 2 H+ [cytosol] + AMP [cytosol] + Palmitoyl-CoA [cytosol]
   Genes: GJPNBCKF_00184 or GJPNBCKF_01535

15. fatty-acid-CoA ligase (hexadecenoate transport via vectoral Co-A coupling), EC 6.2.1.2, 6.2.1.3
   ATP [cytosol] + CoA [cytosol] + H+ [extracellular space] + hexadecenoate [extracellular space] -> PPi [cytosol] + H+ [cytosol] + AMP [cytosol] + Hexadecenoyl-CoA [cytosol]
   Genes: GJPNBCKF_00184 or GJPNBCKF_01535

16. fatty-acid-CoA ligase (octadecanoate transport via vectoral Co-A coupling), EC 6.2.1.2, 6.2.1.3
   ATP [cytosol] + CoA [cytosol] + H+ [extracellular space] + ocdca [extracellular space] -> PPi [cytosol] + 2 H+ [cytosol] + AMP [cytosol] + strcoa [cytosol]
   Genes: GJPNBCKF_00184 or GJPNBCKF_01535

17. fatty-acid-CoA ligase (octadecenoate transport via vectoral Co-A coupling), EC 6.2.1.2, 6.2.1.3
   ATP [cytosol] + CoA [cytosol] + H+ [extracellular space] + octadecenoate [extracellular space] -> PPi [cytosol] + H+ [cytosol] + AMP [cytosol] + Octadecenoyl-CoA [cytosol]
   Genes: GJPNBCKF_00184 or GJPNBCKF_01535

18. fatty-acid-CoA ligase (hexanoate transport via vectoral Co-A coupling), EC 6.2.1.2, 6.2.1.3
   ATP [cytosol] + CoA [cytosol] + H+ [extracellular space] + Hexanoate [extracellular space] -> PPi [cytosol] + 2 H+ [cytosol] + AMP [cytosol] + Hexanoyl-CoA [cytosol]
   Genes: GJPNBCKF_00184 or GJPNBCKF_01535

19. fatty-acid-CoA ligase (octanoate transport via vectoral Co-A coupling), EC 6.2.1.2, 6.2.1.3
   ATP [cytosol] + CoA [cytosol] + H+ [extracellular space] + octanoate [extracellular space] -> PPi [cytosol] + 2 H+ [cytosol] + AMP [cytosol] + Octanoyl-CoA [cytosol]
   Genes: GJPNBCKF_00184 or GJPNBCKF_01535

20. octanoyl-CoA ligase, EC 6.2.1.2, 6.2.1.3
   ATP + CoA + octanoate -> PPi + H+ + AMP + Octanoyl-CoA  (cytosol)
   Genes: GJPNBCKF_00184 or GJPNBCKF_01535
   MetaNetX MNXR99205

21. fatty-acid--CoA ligase (octadecynoate), EC 6.2.1.2, 6.2.1.3
   ATP + CoA + octadecynoate -> PPi + AMP + Octadecynoyl-CoA  (cytosol)
   Genes: GJPNBCKF_00184 or GJPNBCKF_01535

22. acyl-coenzyme A ligase, EC 6.2.1.2, 6.2.1.3
   ATP + CoA + ocdca -> PPi + H+ + AMP + strcoa  (cytosol)
   Genes: GJPNBCKF_00184 or GJPNBCKF_01535
   MetaNetX MNXR99164

23. acyl-coenzyme A ligase, EC 6.2.1.2, 6.2.1.3
   ATP + CoA + ddca -> PPi + H+ + AMP + Lauroyl-CoA  (cytosol)
   Genes: GJPNBCKF_00184 or GJPNBCKF_01535
   MetaNetX MNXR120051

24. fatty-acid--CoA ligase (decanoate), peroxisomal, EC 6.2.1.2, 6.2.1.3
   ATP + CoA + Decanoate -> PPi + H+ + AMP + Decanoyl-CoA  (cytosol)
   Genes: GJPNBCKF_00184 or GJPNBCKF_01535
   MetaNetX MNXR118203

25. fatty-acid--CoA ligase (Iso-C16:1), EC 6.2.1.2, 6.2.1.3
   ATP + CoA + Fatty acid (Iso-C16:1) <-> PPi + H+ + AMP + Iso-C16:1 CoA  (cytosol)
   Genes: GJPNBCKF_00184 or GJPNBCKF_01535

26. fatty-acid--CoA ligase (anteiso-C17:1), EC 6.2.1.2, 6.2.1.3
   ATP + CoA + Fatty acid (Anteiso-C17:1) <-> PPi + H+ + AMP + Anteiso-C17:1 CoA  (cytosol)
   Genes: GJPNBCKF_00184 or GJPNBCKF_01535

27. fatty-acid--CoA ligase (Iso-C17:1), EC 6.2.1.2, 6.2.1.3
   ATP + CoA + Fatty acid (Iso-C17:1) <-> PPi + H+ + AMP + Iso-C17:1 CoA  (cytosol)
   Genes: GJPNBCKF_00184 or GJPNBCKF_01535

28. fatty-acid--CoA ligase (Iso-C14:0), EC 6.2.1.2, 6.2.1.3
   ATP + CoA + fa1 -> PPi + AMP + Iso-C14:0 CoA  (cytosol)
   Genes: GJPNBCKF_00184 or GJPNBCKF_01535

29. fatty-acid--CoA ligase (anteiso-C15:0), EC 6.2.1.2, 6.2.1.3
   ATP + CoA + fa4 -> PPi + AMP + Anteiso-C15:0 CoA  (cytosol)
   Genes: GJPNBCKF_00184 or GJPNBCKF_01535

30. fatty-acid--CoA ligase (Iso-C15:0), EC 6.2.1.2, 6.2.1.3
   ATP + CoA + fa3 -> PPi + AMP + Iso-C15:0 CoA  (cytosol)
   Genes: GJPNBCKF_00184 or GJPNBCKF_01535

31. fatty-acid--CoA ligase (Iso-C16:0), EC 6.2.1.2, 6.2.1.3
   ATP + CoA + fa6 -> PPi + AMP + Iso-C16:0 CoA  (cytosol)
   Genes: GJPNBCKF_00184 or GJPNBCKF_01535

32. fatty-acid--CoA ligase (Iso-C17:0), EC 6.2.1.2, 6.2.1.3
   ATP + CoA + fa11 -> PPi + AMP + Iso-C17:0 CoA  (cytosol)
   Genes: GJPNBCKF_00184 or GJPNBCKF_01535

33. acyl coa transferase (c18:1(c9)), EC 6.2.1.2, 6.2.1.3
   ATP + CoA + Oleate -> PPi + H+ + AMP + cis-octadec-9-enoyl-coa  (cytosol)
   Genes: GJPNBCKF_00184 or GJPNBCKF_01535
   MetaNetX MNXR122919

Genes: GJPNBCKF_00184, GJPNBCKF_01535

Subsystem: alkane biosynthesis II